Glycine, serine and threonine metabolism in Streptococcus urinalis
Subsystem of 149016.0 (lanl/friendlyNets), a genome-scale metabolic model of Streptococcus urinalis. It holds 17 reactions and 23 genes.
The model file names no subsystems; reactions are grouped by the subsystem or pathway that their identifiers have in BiGG, VMH, KEGG or MetaCyc, so a group may be only a fragment of its pathway.

reaction | equation | compartment | EC | gene rule | PMID
ATP:L-aspartate 4-phosphotransferase | ATP + L-Aspartate <=> 4-Phospho-L-aspartate + ADP | cytosol | 2.7.2.4 | VEF32693.1 | -
L-Aspartate-4-semialdehyde:NADP+ oxidoreductase (phosphorylating) | NADPH + H+ + 4-Phospho-L-aspartate => NADP + Phosphate + L-Aspartate4-semialdehyde | cytosol | 1.2.1.11 | VEF32092.1 | -
L-Homoserine:NAD+ oxidoreductase | L-Homoserine + NAD <=> NADH + H+ + L-Aspartate4-semialdehyde | cytosol | 1.1.1.3 | VEF31911.1 | -
L-Homoserine:NADP+ oxidoreductase | NADP + L-Homoserine <=> NADPH + H+ + L-Aspartate4-semialdehyde | cytosol | 1.1.1.3 | VEF31911.1 | -
ATP:(R)-glycerate 3-phosphotransferase | Glycerate + ATP => 3-Phosphoglycerate + ADP + H+ | cytosol | 2.7.1.31 | VEF31011.1 or VEF32802.1 | -
3-Phospho-D-glycerate:NAD+ 2-oxidoreductase | NAD + 3-Phosphoglycerate <=> 3-Phosphonooxypyruvate + NADH + H+ | cytosol | 1.1.1.95 | VEF32561.1 or VEF31318.1 or VEF32730.1 | -
3-Phosphoserine:2-oxoglutarate aminotransferase | 2-Oxoglutarate + phosphoserine <=> L-Glutamate + 3-Phosphonooxypyruvate | cytosol | 2.6.1.52 | VEF32564.1 or VEF32563.1 | -
ATP:L-homoserine O-phosphotransferase | ATP + L-Homoserine => O-Phospho-L-homoserine + ADP + H+ | cytosol | 2.7.1.39 | VEF31912.1 | -
O-phospho-L-homoserine phosphate-lyase (adding water;L-threonine-forming) | H2O + O-Phospho-L-homoserine => Phosphate + L-Threonine | cytosol | 4.2.3.1, 4.2.99.2 | VEF33069.1 | -
L-threonine acetaldehyde-lyase (glycine-forming) | L-Threonine <=> Glycine + Acetaldehyde | cytosol | 4.1.2.5 | VEF31139.1 or VEF31138.1 | -
5,10-Methylenetetrahydrofolate:glycine hydroxymethyltransferase | 5-10-Methylenetetrahydrofolate + H2O + Glycine <=> Tetrahydrofolate + L-Serine | cytosol | 2.1.2.1 | VEF31965.1 | -
L-serine ammonia-lyase | L-Serine => NH3 + Pyruvate | cytosol | 4.2.1.13, 4.3.1.17, 4.3.1.19 | VEF30951.1 and VEF30950.1 | -
L-serine hydro-lyase (adding homocysteine; L-cystathionine-forming) | L-Serine + Homocysteine => H2O + (2R)-2-azaniumyl-4-{[(2R)-2-azaniumyl-2-carboxylatoethyl]sulfanyl}butanoate | cytosol | 4.2.1.22 | - | -
L-Allothreonine acetaldehyde-lyase | L-Allothreonine <=> Glycine + Acetaldehyde | cytosol | 4.1.2.48, 4.1.2.49, 4.1.2.5 | VEF31139.1 or VEF31138.1 | -
Succinyl-CoA:glycine C-succinyl-transferase(decarboxylating) | Glycine + H+ + Succinyl-CoA => CoA + CO2 + 5-Aminolevulinate | cytosol | 2.3.1.37 | - | -
O-phospho-L-serine phosphohydrolase | phosphoserine + H2O => Phosphate + L-Serine | cytosol | 3.1.3.3 | VEF31774.1 | -
choline dehydrogenase | NAD + Choline <=> Betaine aldehyde + NADH + H+ | cytosol | 1.1.1.1 | VEF32220.1 or VEF33071.1 or VEF33072.1 or VEF32875.1 or VEF32378.1 | -

Genes: VEF30951.1, VEF30950.1, VEF32693.1, VEF31011.1, VEF32802.1, VEF31965.1, VEF31911.1, VEF32092.1, VEF31912.1, VEF31774.1, VEF33069.1, VEF32561.1, VEF31318.1, VEF32730.1, VEF31139.1, VEF31138.1, VEF32220.1, VEF33071.1, VEF33072.1, VEF32875.1, VEF32378.1, VEF32564.1, VEF32563.1